One subsystem of eco_can_v1 (matthewmoore1/Limonene-Project), a genome-scale metabolic model of Escherichia coli str. K-12 substr. MG1655: 4 reactions and 4 genes.
The model file names no subsystems; reactions are grouped by the subsystem or pathway that their identifiers have in BiGG, VMH, KEGG or MetaCyc, so a group may be only a fragment of its pathway.

1. Hydroxymethyl glutaryl-CoA reductase, EC 1.1.1.34
   Hydroxymethyl glutaryl-CoA + H+ + 2 NADPH → CoA + Mevalonate + 2 NADP+  (cytoplasm)
   Genes: SA_RS13370

2. Mevalonate kinase, EC 2.7.1.36
   ATP + Mevalonate → ADP + H+ + Phosphomevalonate  (cytoplasm)
   Genes: YMR208W

3. Phosphomevalonate kinase, EC 2.7.4.2
   ATP + Phosphomevalonate ⇌ ADP + Diphosphomevalonate  (cytoplasm)
   Genes: YMR220W

4. Mevalonate decarboxylase, EC 4.1.1.33
   ATP + Diphosphomevalonate → ADP + CO2 + Isopentenyl diphosphate + Phosphate  (cytoplasm)
   Genes: YNR043W

Subsystem: Sterol Biosynthesis